Metabolic pathways - Helicobacter pylori oki102 (part 1 of 4)
KEGG pathway hpyb01100
Organism: Helicobacter pylori oki102 (Prokaryotes > Bacteria > Campylobacterota > Helicobacter)
Derived from the reference map by orthology, which does not show that the pathway is active here.
Class: Pathway map

Fatty acid biosynthesis, elongation (module M00083, complete in this genome):
Step 1: Acetyl-[acyl-carrier protein] + Malonyl-[acyl-carrier protein] <=> Acetoacetyl-[acp]. Acetyl-[acyl-carrier protein] + Malonyl-[acyl-carrier protein] <=> Acetoacetyl-[acp] + CO2 + Acyl-carrier protein (R04355, EC 2.3.1.179). Catalysed by 3-oxoacyl-[acyl-carrier-protein] synthase II: HPOKI102_04220.
Step 2: Acetoacetyl-[acp] <=> (3R)-3-Hydroxybutanoyl-[acyl-carrier protein]. (3R)-3-Hydroxybutanoyl-[acyl-carrier protein] + NADP+ <=> Acetoacetyl-[acp] + NADPH + H+ (R04533, EC 1.1.1.100). Catalysed by 3-oxoacyl-[acyl-carrier protein] reductase: HPOKI102_04210.
Step 3: (3R)-3-Hydroxybutanoyl-[acyl-carrier protein] <=> But-2-enoyl-[acyl-carrier protein]. (3R)-3-Hydroxybutanoyl-[acyl-carrier protein] <=> But-2-enoyl-[acyl-carrier protein] + H2O (R04428, EC 4.2.1.59). Catalysed by 3-hydroxyacyl-[acyl-carrier-protein] dehydratase: HPOKI102_00400.
Step 4: But-2-enoyl-[acyl-carrier protein] <=> Butyryl-[acp]. Butyryl-[acp] + NAD+ <=> But-2-enoyl-[acyl-carrier protein] + NADH + H+ (R04429, EC 1.3.1.9). Catalysed by enoyl-[acyl-carrier protein] reductase I: HPOKI102_01270. Alternatively: Butyryl-[acp] + NADP+ <=> But-2-enoyl-[acyl-carrier protein] + NADPH + H+ (R04430, EC 1.3.1.10). Catalysed by enoyl-[acyl-carrier protein] reductase I: HPOKI102_01270.
Step 5: Butyryl-[acp] + Malonyl-[acyl-carrier protein] <=> 3-Oxohexanoyl-[acp]. Butyryl-[acp] + Malonyl-[acyl-carrier protein] <=> 3-Oxohexanoyl-[acp] + CO2 + Acyl-carrier protein (R04952, EC 2.3.1.179). Catalysed by 3-oxoacyl-[acyl-carrier-protein] synthase II: HPOKI102_04220.
Step 6: 3-Oxohexanoyl-[acp] <=> (3R)-3-Hydroxyhexanoyl-[acyl-carrier protein]. (3R)-3-Hydroxyhexanoyl-[acyl-carrier protein] + NADP+ <=> 3-Oxohexanoyl-[acp] + NADPH + H+ (R04953, EC 1.1.1.100). Catalysed by 3-oxoacyl-[acyl-carrier protein] reductase: HPOKI102_04210.
Step 7: (3R)-3-Hydroxyhexanoyl-[acyl-carrier protein] <=> trans-Hex-2-enoyl-[acp]. (3R)-3-Hydroxyhexanoyl-[acyl-carrier protein] <=> trans-Hex-2-enoyl-[acp] + H2O (R04954, EC 4.2.1.59). Catalysed by 3-hydroxyacyl-[acyl-carrier-protein] dehydratase: HPOKI102_00400.
Step 8: trans-Hex-2-enoyl-[acp] <=> Hexanoyl-[acp]. Hexanoyl-[acp] + NAD+ <=> trans-Hex-2-enoyl-[acp] + NADH + H+ (R04955, EC 1.3.1.9). Catalysed by enoyl-[acyl-carrier protein] reductase I: HPOKI102_01270. Alternatively: Hexanoyl-[acp] + NADP+ <=> trans-Hex-2-enoyl-[acp] + NADPH + H+ (R04956, EC 1.3.1.10). Catalysed by enoyl-[acyl-carrier protein] reductase I: HPOKI102_01270.
Step 9: Hexanoyl-[acp] + Malonyl-[acyl-carrier protein] <=> 3-Oxooctanoyl-[acp]. Hexanoyl-[acp] + Malonyl-[acyl-carrier protein] <=> 3-Oxooctanoyl-[acp] + CO2 + Acyl-carrier protein (R04957, EC 2.3.1.179). Catalysed by 3-oxoacyl-[acyl-carrier-protein] synthase II: HPOKI102_04220.
Step 10: 3-Oxooctanoyl-[acp] <=> (3R)-3-Hydroxyoctanoyl-[acyl-carrier protein]. (3R)-3-Hydroxyoctanoyl-[acyl-carrier protein] + NADP+ <=> 3-Oxooctanoyl-[acp] + NADPH + H+ (R04536, EC 1.1.1.100). Catalysed by 3-oxoacyl-[acyl-carrier protein] reductase: HPOKI102_04210.
Step 11: (3R)-3-Hydroxyoctanoyl-[acyl-carrier protein] <=> trans-Oct-2-enoyl-[acp]. (3R)-3-Hydroxyoctanoyl-[acyl-carrier protein] <=> trans-Oct-2-enoyl-[acp] + H2O (R04537, EC 4.2.1.59). Catalysed by 3-hydroxyacyl-[acyl-carrier-protein] dehydratase: HPOKI102_00400.
Step 12: trans-Oct-2-enoyl-[acp] <=> Octanoyl-[acp]. Octanoyl-[acp] + NAD+ <=> trans-Oct-2-enoyl-[acp] + NADH + H+ (R04958, EC 1.3.1.9). Catalysed by enoyl-[acyl-carrier protein] reductase I: HPOKI102_01270. Alternatively: Octanoyl-[acp] + NADP+ <=> trans-Oct-2-enoyl-[acp] + NADPH + H+ (R04959, EC 1.3.1.10). Catalysed by enoyl-[acyl-carrier protein] reductase I: HPOKI102_01270.
Step 13: Octanoyl-[acp] + Malonyl-[acyl-carrier protein] <=> 3-Oxodecanoyl-[acp]. Octanoyl-[acp] + Malonyl-[acyl-carrier protein] <=> 3-Oxodecanoyl-[acp] + CO2 + Acyl-carrier protein (R04960, EC 2.3.1.179). Catalysed by 3-oxoacyl-[acyl-carrier-protein] synthase II: HPOKI102_04220.
Step 14: 3-Oxodecanoyl-[acp] <=> (3R)-3-Hydroxydecanoyl-[acyl-carrier protein]. (3R)-3-Hydroxydecanoyl-[acyl-carrier protein] + NADP+ <=> 3-Oxodecanoyl-[acp] + NADPH (R04534, EC 1.1.1.100). Catalysed by 3-oxoacyl-[acyl-carrier protein] reductase: HPOKI102_04210.
Step 15: (3R)-3-Hydroxydecanoyl-[acyl-carrier protein] <=> trans-Dec-2-enoyl-[acp]. (3R)-3-Hydroxydecanoyl-[acyl-carrier protein] <=> trans-Dec-2-enoyl-[acp] + H2O (R04535, EC 4.2.1.59). Catalysed by 3-hydroxyacyl-[acyl-carrier-protein] dehydratase: HPOKI102_00400.
Step 16: trans-Dec-2-enoyl-[acp] <=> Decanoyl-[acp]. Decanoyl-[acp] + NAD+ <=> trans-Dec-2-enoyl-[acp] + NADH + H+ (R04961, EC 1.3.1.9). Catalysed by enoyl-[acyl-carrier protein] reductase I: HPOKI102_01270. Alternatively: Decanoyl-[acp] + NADP+ <=> trans-Dec-2-enoyl-[acp] + NADPH + H+ (R04962, EC 1.3.1.10). Catalysed by enoyl-[acyl-carrier protein] reductase I: HPOKI102_01270.
Step 17: Decanoyl-[acp] + Malonyl-[acyl-carrier protein] <=> 3-Oxododecanoyl-[acp]. Decanoyl-[acp] + Malonyl-[acyl-carrier protein] <=> 3-Oxododecanoyl-[acp] + CO2 + Acyl-carrier protein (R04963, EC 2.3.1.179). Catalysed by 3-oxoacyl-[acyl-carrier-protein] synthase II: HPOKI102_04220.
Step 18: 3-Oxododecanoyl-[acp] <=> (3R)-3-Hydroxydodecanoyl-[acyl-carrier protein]. (3R)-3-Hydroxydodecanoyl-[acyl-carrier protein] + NADP+ <=> 3-Oxododecanoyl-[acp] + NADPH + H+ (R04964, EC 1.1.1.100). Catalysed by 3-oxoacyl-[acyl-carrier protein] reductase: HPOKI102_04210.
Step 19: (3R)-3-Hydroxydodecanoyl-[acyl-carrier protein] <=> trans-Dodec-2-enoyl-[acp]. (3R)-3-Hydroxydodecanoyl-[acyl-carrier protein] <=> trans-Dodec-2-enoyl-[acp] + H2O (R04965, EC 4.2.1.59). Catalysed by 3-hydroxyacyl-[acyl-carrier-protein] dehydratase: HPOKI102_00400.
Step 20: trans-Dodec-2-enoyl-[acp] <=> Dodecanoyl-[acyl-carrier protein]. Dodecanoyl-[acyl-carrier protein] + NAD+ <=> trans-Dodec-2-enoyl-[acp] + NADH + H+ (R04724, EC 1.3.1.9). Catalysed by enoyl-[acyl-carrier protein] reductase I: HPOKI102_01270. Alternatively: Dodecanoyl-[acyl-carrier protein] + NADP+ <=> trans-Dodec-2-enoyl-[acp] + NADPH + H+ (R04725, EC 1.3.1.10). Catalysed by enoyl-[acyl-carrier protein] reductase I: HPOKI102_01270.
Step 21: Dodecanoyl-[acyl-carrier protein] + Malonyl-[acyl-carrier protein] <=> 3-Oxotetradecanoyl-[acp]. Dodecanoyl-[acyl-carrier protein] + Malonyl-[acyl-carrier protein] <=> 3-Oxotetradecanoyl-[acp] + CO2 + Acyl-carrier protein (R04726, EC 2.3.1.179). Catalysed by 3-oxoacyl-[acyl-carrier-protein] synthase II: HPOKI102_04220.
Step 22: 3-Oxotetradecanoyl-[acp] <=> (3R)-3-Hydroxytetradecanoyl-[acyl-carrier protein]. (3R)-3-Hydroxytetradecanoyl-[acyl-carrier protein] + NADP+ <=> 3-Oxotetradecanoyl-[acp] + NADPH + H+ (R04566, EC 1.1.1.100). Catalysed by 3-oxoacyl-[acyl-carrier protein] reductase: HPOKI102_04210.
Step 23: (3R)-3-Hydroxytetradecanoyl-[acyl-carrier protein] <=> trans-Tetradec-2-enoyl-[acp]. (3R)-3-Hydroxytetradecanoyl-[acyl-carrier protein] <=> trans-Tetradec-2-enoyl-[acp] + H2O (R04568, EC 4.2.1.59). Catalysed by 3-hydroxyacyl-[acyl-carrier-protein] dehydratase: HPOKI102_00400.
Step 24: trans-Tetradec-2-enoyl-[acp] <=> Tetradecanoyl-[acp]. Tetradecanoyl-[acp] + NAD+ <=> trans-Tetradec-2-enoyl-[acp] + NADH + H+ (R04966, EC 1.3.1.9). Catalysed by enoyl-[acyl-carrier protein] reductase I: HPOKI102_01270. Alternatively: Tetradecanoyl-[acp] + NADP+ <=> trans-Tetradec-2-enoyl-[acp] + NADPH + H+ (R04967, EC 1.3.1.10). Catalysed by enoyl-[acyl-carrier protein] reductase I: HPOKI102_01270.
Step 25: Tetradecanoyl-[acp] + Malonyl-[acyl-carrier protein] <=> 3-Oxohexadecanoyl-[acp]. Tetradecanoyl-[acp] + Malonyl-[acyl-carrier protein] <=> 3-Oxohexadecanoyl-[acp] + CO2 + Acyl-carrier protein (R04968, EC 2.3.1.179). Catalysed by 3-oxoacyl-[acyl-carrier-protein] synthase II: HPOKI102_04220.
Step 26: 3-Oxohexadecanoyl-[acp] <=> (3R)-3-Hydroxypalmitoyl-[acyl-carrier protein]. (3R)-3-Hydroxypalmitoyl-[acyl-carrier protein] + NADP+ <=> 3-Oxohexadecanoyl-[acp] + NADPH + H+ (R04543, EC 1.1.1.100). Catalysed by 3-oxoacyl-[acyl-carrier protein] reductase: HPOKI102_04210.
Step 27: (3R)-3-Hydroxypalmitoyl-[acyl-carrier protein] <=> trans-Hexadec-2-enoyl-[acp]. (3R)-3-Hydroxypalmitoyl-[acyl-carrier protein] <=> trans-Hexadec-2-enoyl-[acp] + H2O (R04544, EC 4.2.1.59). Catalysed by 3-hydroxyacyl-[acyl-carrier-protein] dehydratase: HPOKI102_00400.
Step 28: trans-Hexadec-2-enoyl-[acp] <=> Hexadecanoyl-[acp]. Hexadecanoyl-[acp] + NAD+ <=> trans-Hexadec-2-enoyl-[acp] + NADH + H+ (R04969, EC 1.3.1.9). Catalysed by enoyl-[acyl-carrier protein] reductase I: HPOKI102_01270. Alternatively: Hexadecanoyl-[acp] + NADP+ <=> trans-Hexadec-2-enoyl-[acp] + NADPH + H+ (R04970, EC 1.3.1.10). Catalysed by enoyl-[acyl-carrier protein] reductase I: HPOKI102_01270.

Heme biosynthesis, plants and bacteria, glutamate => heme (module M00121, complete in this genome):
Step 1: L-Glutamate <=> L-Glutamyl-tRNA(Glu). tRNA(Glu) + L-Glutamate + ATP <=> L-Glutamyl-tRNA(Glu) + Diphosphate + AMP (R05578, EC 6.1.1.17, 6.1.1.24). Catalysed by glutamyl-tRNA synthetase: HPOKI102_02570; nondiscriminating glutamyl-tRNA synthetase: HPOKI102_03795.
Step 2: L-Glutamyl-tRNA(Glu) <=> (S)-4-Amino-5-oxopentanoate. L-Glutamyl-tRNA(Glu) + NADPH + H+ <=> (S)-4-Amino-5-oxopentanoate + tRNA(Glu) + NADP+ (R04109, EC 1.2.1.70). Catalysed by glutamyl-tRNA reductase: HPOKI102_01500.
Step 3: (S)-4-Amino-5-oxopentanoate <=> 5-Aminolevulinate. 5-Aminolevulinate <=> (S)-4-Amino-5-oxopentanoate (R02272, EC 5.4.3.8). Catalysed by glutamate-1-semialdehyde 2,1-aminomutase: HPOKI102_01835.
Step 4: 5-Aminolevulinate <=> Porphobilinogen. 2 5-Aminolevulinate <=> Porphobilinogen + 2 H2O (R00036, EC 4.2.1.24). Catalysed by porphobilinogen synthase: HPOKI102_01120.
Step 5: Porphobilinogen <=> Hydroxymethylbilane. 4 Porphobilinogen + H2O <=> Hydroxymethylbilane + 4 Ammonia (R00084, EC 2.5.1.61). Catalysed by hydroxymethylbilane synthase: HPOKI102_01490.
Step 6: Hydroxymethylbilane <=> Uroporphyrinogen III. Hydroxymethylbilane <=> Uroporphyrinogen III + H2O (R03165, EC 4.2.1.75). Catalysed by uroporphyrinogen-III synthase: HPOKI102_06495.
Step 7: Uroporphyrinogen III <=> Coproporphyrinogen III. Uroporphyrinogen III <=> Coproporphyrinogen III + 4 CO2 (R03197, EC 4.1.1.37). Catalysed by uroporphyrinogen decarboxylase: HPOKI102_03990.
Step 8: Coproporphyrinogen III <=> Protoporphyrinogen IX. Coproporphyrinogen III + 2 S-Adenosyl-L-methionine <=> Protoporphyrinogen IX + 2 CO2 + 2 L-Methionine + 2 5'-Deoxyadenosine (R06895, EC 1.3.98.3). Catalysed by oxygen-independent coproporphyrinogen III oxidase: HPOKI102_03685.
Step 9: Protoporphyrinogen IX <=> Protoporphyrin. Protoporphyrinogen IX + 3 Acceptor <=> Protoporphyrin + 3 Reduced acceptor (R12605, EC 1.3.99.-). Catalysed by protoporphyrinogen IX oxidase: HPOKI102_07500.
Step 10: Protoporphyrin <=> Heme. Protoporphyrin + Fe2+ <=> Heme + 2 H+ (R00310, EC 4.98.1.1). Catalysed by protoporphyrin/coproporphyrin ferrochelatase: HPOKI102_05655.

Deoxyribonucleotide biosynthesis, ADP/GDP/CDP/UDP => dATP/dGTP/dCTP/dUTP (module M00053, complete in this genome):
Step 1: ADP <=> dADP. dADP + Thioredoxin disulfide + H2O <=> Thioredoxin + ADP (R02017, EC 1.17.4.1). Catalysed by ribonucleoside-diphosphate reductase alpha chain: HPOKI102_03620; ribonucleoside-diphosphate reductase beta chain: HPOKI102_05715.
Step 2: dADP <=> dATP. ATP + dADP <=> ADP + dATP (R01137, EC 2.7.4.6). Catalysed by nucleoside-diphosphate kinase: ndk (HPOKI102_01285).
Step 3: New starting compound: GDP <=> dGDP. dGDP + Thioredoxin disulfide + H2O <=> GDP + Thioredoxin (R02019, EC 1.17.4.1). Catalysed by ribonucleoside-diphosphate reductase alpha chain: HPOKI102_03620; ribonucleoside-diphosphate reductase beta chain: HPOKI102_05715.
Step 4: dGDP <=> dGTP. ATP + dGDP <=> ADP + dGTP (R01857, EC 2.7.4.6). Catalysed by nucleoside-diphosphate kinase: ndk.
Step 5: New starting compound: CDP <=> dCDP. dCDP + Thioredoxin disulfide + H2O <=> Thioredoxin + CDP (R02024, EC 1.17.4.1). Catalysed by ribonucleoside-diphosphate reductase alpha chain: HPOKI102_03620; ribonucleoside-diphosphate reductase beta chain: HPOKI102_05715.
Step 6: dCDP <=> dCTP. ATP + dCDP <=> ADP + dCTP (R02326, EC 2.7.4.6). Catalysed by nucleoside-diphosphate kinase: ndk.
Step 7: New starting compound: UDP <=> dUDP. dUDP + Thioredoxin disulfide + H2O <=> Thioredoxin + UDP (R02018, EC 1.17.4.1). Catalysed by ribonucleoside-diphosphate reductase alpha chain: HPOKI102_03620; ribonucleoside-diphosphate reductase beta chain: HPOKI102_05715.
Step 8: dUDP <=> dUTP. ATP + dUDP <=> ADP + dUTP (R02331, EC 2.7.4.6). Catalysed by nucleoside-diphosphate kinase: ndk.

PreQ1 biosynthesis, GTP => 7-Aminomethyl-7-deazaguanine (module M00988, complete in this genome):
Step 1: GTP <=> Formamidopyrimidine nucleoside triphosphate. GTP + H2O <=> Formamidopyrimidine nucleoside triphosphate (R00428, EC 3.5.4.16). Catalysed by GTP cyclohydrolase IA: HPOKI102_04850; GTP cyclohydrolase I: HPOKI102_05020.
Step 2: Formamidopyrimidine nucleoside triphosphate <=> 2,5-Diaminopyrimidine nucleoside triphosphate. Formamidopyrimidine nucleoside triphosphate + H2O <=> 2,5-Diaminopyrimidine nucleoside triphosphate + Formate (R05046, EC 3.5.4.16). Catalysed by GTP cyclohydrolase IA: HPOKI102_04850; GTP cyclohydrolase I: HPOKI102_05020.
Step 3: 2,5-Diaminopyrimidine nucleoside triphosphate <=> 2,5-Diamino-6-(5'-triphosphoryl-3',4'-trihydroxy-2'-oxopentyl)-amino-4-oxopyrimidine (R05048, EC 3.5.4.16). Catalysed by GTP cyclohydrolase IA: HPOKI102_04850; GTP cyclohydrolase I: HPOKI102_05020.
Step 4: 2,5-Diamino-6-(5'-triphosphoryl-3',4'-trihydroxy-2'-oxopentyl)-amino-4-oxopyrimidine <=> 7,8-Dihydroneopterin 3'-triphosphate. 7,8-Dihydroneopterin 3'-triphosphate + H2O <=> 2,5-Diamino-6-(5'-triphosphoryl-3',4'-trihydroxy-2'-oxopentyl)-amino-4-oxopyrimidine (R04639, EC 3.5.4.16). Catalysed by GTP cyclohydrolase IA: HPOKI102_04850; GTP cyclohydrolase I: HPOKI102_05020.
Step 5: 7,8-Dihydroneopterin 3'-triphosphate <=> 6-Carboxy-5,6,7,8-tetrahydropterin. 7,8-Dihydroneopterin 3'-triphosphate + H2O <=> 6-Carboxy-5,6,7,8-tetrahydropterin + Acetaldehyde + Triphosphate (R09959, EC 4.1.2.50). Catalysed by 6-pyruvoyltetrahydropterin/6-carboxytetrahydropterin synthase: HPOKI102_04870.
Step 6: 6-Carboxy-5,6,7,8-tetrahydropterin <=> 7-Carboxy-7-carbaguanine. 6-Carboxy-5,6,7,8-tetrahydropterin <=> 7-Carboxy-7-carbaguanine + Ammonia (R10002, EC 4.3.99.3). Catalysed by 7-carboxy-7-deazaguanine synthase: HPOKI102_04875.
Step 7: 7-Carboxy-7-carbaguanine <=> 7-Cyano-7-carbaguanine. 2 ATP + Ammonia + 7-Carboxy-7-carbaguanine <=> 2 AMP + 2 Diphosphate + 7-Cyano-7-carbaguanine (R09978, EC 6.3.4.20). Catalysed by 7-cyano-7-deazaguanine synthase: HPOKI102_03820.
Step 8: 7-Cyano-7-carbaguanine <=> 7-Aminomethyl-7-carbaguanine. 7-Aminomethyl-7-carbaguanine + 2 NADP+ <=> 7-Cyano-7-carbaguanine + 2 NADPH + 2 H+ (R07605, EC 1.7.1.13). Catalysed by 7-cyano-7-deazaguanine reductase: HPOKI102_00295.

Shikimate pathway, phosphoenolpyruvate + erythrose-4P => chorismate (module M00022, complete in this genome):
Step 1: Phosphoenolpyruvate + D-Erythrose 4-phosphate <=> 2-Dehydro-3-deoxy-D-arabino-heptonate 7-phosphate. Phosphoenolpyruvate + D-Erythrose 4-phosphate + H2O <=> 2-Dehydro-3-deoxy-D-arabino-heptonate 7-phosphate + Orthophosphate (R01826, EC 2.5.1.54). Catalysed by 3-deoxy-7-phosphoheptulonate synthase: HPOKI102_00960.
Step 2: 2-Dehydro-3-deoxy-D-arabino-heptonate 7-phosphate <=> 3-Dehydroquinate. 2-Dehydro-3-deoxy-D-arabino-heptonate 7-phosphate <=> 3-Dehydroquinate + Orthophosphate (R03083, EC 4.2.3.4). Catalysed by 3-dehydroquinate synthase: HPOKI102_01720.
Step 3: 3-Dehydroquinate <=> 3-Dehydroshikimate. 3-Dehydroquinate <=> 3-Dehydroshikimate + H2O (R03084, EC 4.2.1.10). Catalysed by 3-dehydroquinate dehydratase II: HPOKI102_02350.
Step 4: 3-Dehydroshikimate <=> Shikimate. Shikimate + NADP+ <=> 3-Dehydroshikimate + NADPH + H+ (R02413, EC 1.1.1.25). Catalysed by shikimate dehydrogenase: HPOKI102_06630.
Step 5: Shikimate <=> Shikimate 3-phosphate. ATP + Shikimate <=> ADP + Shikimate 3-phosphate (R02412, EC 2.7.1.71). Catalysed by shikimate kinase: HPOKI102_01085.
Step 6: Shikimate 3-phosphate <=> 5-O-(1-Carboxyvinyl)-3-phosphoshikimate. Phosphoenolpyruvate + Shikimate 3-phosphate <=> Orthophosphate + 5-O-(1-Carboxyvinyl)-3-phosphoshikimate (R03460, EC 2.5.1.19). Catalysed by 3-phosphoshikimate 1-carboxyvinyltransferase: HPOKI102_05530.
Step 7: 5-O-(1-Carboxyvinyl)-3-phosphoshikimate <=> Chorismate. 5-O-(1-Carboxyvinyl)-3-phosphoshikimate <=> Chorismate + Orthophosphate (R01714, EC 4.2.3.5). Catalysed by chorismate synthase: HPOKI102_03695.

Citrate cycle, first carbon oxidation, oxaloacetate => 2-oxoglutarate (module M00010, complete in this genome):
Step 1: Oxaloacetate + Acetyl-CoA <=> Citrate. Citrate + CoA <=> Acetyl-CoA + H2O + Oxaloacetate (R00351, EC 2.3.3.1). Catalysed by citrate synthase: gltA (HPOKI102_00155).
Step 2: Citrate <=> Isocitrate. Citrate <=> cis-Aconitate + H2O (R01325, EC 4.2.1.3). Catalysed by aconitate hydratase 2 / 2-methylisocitrate dehydratase: HPOKI102_03145. Then: Isocitrate <=> cis-Aconitate + H2O (R01900, EC 4.2.1.3). Catalysed by aconitate hydratase 2 / 2-methylisocitrate dehydratase: HPOKI102_03145. Alternatively: Citrate <=> Isocitrate (R01324, EC 4.2.1.3). Catalysed by aconitate hydratase 2 / 2-methylisocitrate dehydratase: HPOKI102_03145.
Step 3: Isocitrate <=> 2-Oxoglutarate. Isocitrate + NADP+ <=> Oxalosuccinate + NADPH + H+ (R01899, EC 1.1.1.42). Catalysed by isocitrate dehydrogenase: HPOKI102_00160. Then: Oxalosuccinate <=> 2-Oxoglutarate + CO2 (R00268, EC 1.1.1.42). Catalysed by isocitrate dehydrogenase: HPOKI102_00160. Alternatively: Isocitrate + NADP+ <=> 2-Oxoglutarate + CO2 + NADPH + H+ (R00267, EC 1.1.1.42). Catalysed by isocitrate dehydrogenase: HPOKI102_00160.

UDP-MurNAc biosynthesis, Fru-6P => UDP-MurNAc (module M00995, complete in this genome):
Step 1: D-Fructose 6-phosphate <=> D-Glucosamine 6-phosphate. L-Glutamine + D-Fructose 6-phosphate <=> L-Glutamate + D-Glucosamine 6-phosphate (R00768, EC 2.6.1.16). Catalysed by glutamine---fructose-6-phosphate transaminase (isomerizing): HPOKI102_07755.
Step 2: D-Glucosamine 6-phosphate <=> alpha-D-Glucosamine 1-phosphate. alpha-D-Glucosamine 1-phosphate <=> D-Glucosamine 6-phosphate (R02060, EC 5.4.2.10). Catalysed by phosphoglucosamine mutase: HPOKI102_00645.
Step 3: alpha-D-Glucosamine 1-phosphate <=> N-Acetyl-alpha-D-glucosamine 1-phosphate. Acetyl-CoA + alpha-D-Glucosamine 1-phosphate <=> CoA + N-Acetyl-alpha-D-glucosamine 1-phosphate (R05332, EC 2.3.1.157). Catalysed by bifunctional UDP-N-acetylglucosamine pyrophosphorylase / glucosamine-1-phosphate N-acetyltransferase: glmU (HPOKI102_03605).
Step 4: N-Acetyl-alpha-D-glucosamine 1-phosphate <=> UDP-N-acetyl-alpha-D-glucosamine. UTP + N-Acetyl-alpha-D-glucosamine 1-phosphate <=> Diphosphate + UDP-N-acetyl-alpha-D-glucosamine (R00416, EC 2.7.7.23). Catalysed by bifunctional UDP-N-acetylglucosamine pyrophosphorylase / glucosamine-1-phosphate N-acetyltransferase: glmU.
Step 5: UDP-N-acetyl-alpha-D-glucosamine <=> UDP-N-acetyl-3-(1-carboxyvinyl)-D-glucosamine. Phosphoenolpyruvate + UDP-N-acetyl-alpha-D-glucosamine <=> UDP-N-acetyl-3-(1-carboxyvinyl)-D-glucosamine + Orthophosphate (R00660, EC 2.5.1.7). Catalysed by UDP-N-acetylglucosamine 1-carboxyvinyltransferase: HPOKI102_03770.
Step 6: UDP-N-acetyl-3-(1-carboxyvinyl)-D-glucosamine <=> UDP-N-acetylmuramate. UDP-N-acetylmuramate + NAD+ <=> UDP-N-acetyl-3-(1-carboxyvinyl)-D-glucosamine + NADH + H+ (R03191, EC 1.3.1.98). Catalysed by UDP-N-acetylmuramate dehydrogenase: murB (HPOKI102_07145). Alternatively: UDP-N-acetylmuramate + NADP+ <=> UDP-N-acetyl-3-(1-carboxyvinyl)-D-glucosamine + NADPH + H+ (R03192, EC 1.3.1.98). Catalysed by UDP-N-acetylmuramate dehydrogenase: murB.

Tryptophan biosynthesis, chorismate => tryptophan (module M00023, complete in this genome):
Step 1: Chorismate <=> Anthranilate. Chorismate + Ammonia <=> Anthranilate + Pyruvate + H2O (R00985, EC 4.1.3.27). Catalysed by anthranilate synthase component I: HPOKI102_06795; anthranilate synthase component II: HPOKI102_06790. Alternatively: Chorismate + L-Glutamine <=> Anthranilate + Pyruvate + L-Glutamate (R00986, EC 4.1.3.27). Catalysed by anthranilate synthase component I: HPOKI102_06795; anthranilate synthase component II: HPOKI102_06790.
Step 2: Anthranilate <=> N-(5-Phospho-D-ribosyl)anthranilate. N-(5-Phospho-D-ribosyl)anthranilate + Diphosphate <=> Anthranilate + 5-Phospho-alpha-D-ribose 1-diphosphate (R01073, EC 2.4.2.18). Catalysed by anthranilate phosphoribosyltransferase: HPOKI102_06785.
Step 3: N-(5-Phospho-D-ribosyl)anthranilate <=> 1-(2-Carboxyphenylamino)-1-deoxy-D-ribulose 5-phosphate (R03509, EC 5.3.1.24). Catalysed by indole-3-glycerol phosphate synthase / phosphoribosylanthranilate isomerase: HPOKI102_06780.
Step 4: 1-(2-Carboxyphenylamino)-1-deoxy-D-ribulose 5-phosphate <=> Indoleglycerol phosphate. 1-(2-Carboxyphenylamino)-1-deoxy-D-ribulose 5-phosphate <=> Indoleglycerol phosphate + CO2 + H2O (R03508, EC 4.1.1.48). Catalysed by indole-3-glycerol phosphate synthase: HPOKI102_01685; indole-3-glycerol phosphate synthase / phosphoribosylanthranilate isomerase: HPOKI102_06780.
Step 5: Indoleglycerol phosphate <=> L-Tryptophan. L-Serine + Indoleglycerol phosphate <=> L-Tryptophan + D-Glyceraldehyde 3-phosphate + H2O (R02722, EC 4.2.1.20). Catalysed by tryptophan synthase alpha chain: HPOKI102_06770; tryptophan synthase beta chain: HPOKI102_06775.

Threonine biosynthesis, aspartate => homoserine => threonine (module M00018, complete in this genome):
Step 1: L-Aspartate <=> 4-Phospho-L-aspartate. ATP + L-Aspartate <=> ADP + 4-Phospho-L-aspartate (R00480, EC 2.7.2.4). Catalysed by aspartate kinase: HPOKI102_06520.
Step 2: 4-Phospho-L-aspartate <=> L-Aspartate 4-semialdehyde. L-Aspartate 4-semialdehyde + Orthophosphate + NADP+ <=> 4-Phospho-L-aspartate + NADPH + H+ (R02291, EC 1.2.1.11). Catalysed by aspartate-semialdehyde dehydrogenase: HPOKI102_06275.
Step 3: L-Aspartate 4-semialdehyde <=> L-Homoserine. L-Homoserine + NAD+ <=> L-Aspartate 4-semialdehyde + NADH + H+ (R01773, EC 1.1.1.3). Catalysed by homoserine dehydrogenase: HPOKI102_02930. Alternatively: L-Homoserine + NADP+ <=> L-Aspartate 4-semialdehyde + NADPH + H+ (R01775, EC 1.1.1.3). Catalysed by homoserine dehydrogenase: HPOKI102_02930.
Step 4: L-Homoserine <=> O-Phospho-L-homoserine. ATP + L-Homoserine <=> ADP + O-Phospho-L-homoserine (R01771, EC 2.7.1.39). Catalysed by homoserine kinase: HPOKI102_02290.
Step 5: O-Phospho-L-homoserine <=> L-Threonine. O-Phospho-L-homoserine + H2O <=> L-Threonine + Orthophosphate (R01466, EC 4.2.3.1). Catalysed by threonine synthase: HPOKI102_00780.

Pyrimidine deoxyribonucleotide biosynthesis, UDP => dTTP (module M00938, complete in this genome):
Step 1: UDP <=> dUDP. Reaction R02018 (HPOKI102_03620, HPOKI102_05715), as in step 7 of module M00053.
Step 2: dUDP <=> dUTP. Reaction R02331 (ndk), as in step 8 of module M00053.
Step 3: dUTP <=> dUMP. dUTP + H2O <=> dUMP + Diphosphate (R02100, EC 3.6.1.23). Catalysed by dUTP diphosphatase: HPOKI102_02715.
Step 4: dUMP <=> dTMP. 5,10-Methylenetetrahydrofolate + dUMP + NADPH + H+ <=> Tetrahydrofolate + dTMP + NADP+ (R06613, EC 2.1.1.148). Catalysed by thymidylate synthase (FAD): HPOKI102_07760.
Step 5: dTMP <=> dTDP. ATP + dTMP <=> ADP + dTDP (R02094, EC 2.7.4.9). Catalysed by dTMP kinase: HPOKI102_07450.
Step 6: dTDP <=> dTTP. ATP + dTDP <=> ADP + dTTP (R02093, EC 2.7.4.6). Catalysed by nucleoside-diphosphate kinase: ndk.

CMP-Pse5Ac7Ac biosynthesis, UDP-GlcNAc => CMP-Pse5Ac7Ac (module M01007, complete in this genome):
Step 1: UDP-N-acetyl-alpha-D-glucosamine <=> UDP-2-acetamido-2,6-dideoxy-beta-L-arabino-hexos-4-ulose. UDP-N-acetyl-alpha-D-glucosamine <=> UDP-2-acetamido-2,6-dideoxy-beta-L-arabino-hexos-4-ulose + H2O (R09697, EC 4.2.1.115). Catalysed by UDP-N-acetylglucosamine 4,6-dehydratase: HPOKI102_02825.
Step 2: UDP-2-acetamido-2,6-dideoxy-beta-L-arabino-hexos-4-ulose <=> UDP-4-amino-4,6-dideoxy-N-acetyl-beta-L-altrosamine. UDP-4-amino-4,6-dideoxy-N-acetyl-beta-L-altrosamine + 2-Oxoglutarate <=> UDP-2-acetamido-2,6-dideoxy-beta-L-arabino-hexos-4-ulose + L-Glutamate (R09825, EC 2.6.1.92). Catalysed by UDP-4-amino-4,6-dideoxy-L-N-acetyl-beta-L-altrosamine transaminase: HPOKI102_05705.
Step 3: UDP-4-amino-4,6-dideoxy-N-acetyl-beta-L-altrosamine <=> UDP-2,4-bis(acetamido)-2,4,6-trideoxy-beta-L-altropyranose. UDP-4-amino-4,6-dideoxy-N-acetyl-beta-L-altrosamine + Acetyl-CoA <=> UDP-2,4-bis(acetamido)-2,4,6-trideoxy-beta-L-altropyranose + CoA (R09842, EC 2.3.1.202). Catalysed by UDP-4-amino-4,6-dideoxy-N-acetyl-beta-L-altrosamine N-acetyltransferase: HPOKI102_01950.
Step 4: UDP-2,4-bis(acetamido)-2,4,6-trideoxy-beta-L-altropyranose <=> 2,4-Bis(acetamido)-2,4,6-trideoxy-beta-L-altropyranose. UDP-2,4-bis(acetamido)-2,4,6-trideoxy-beta-L-altropyranose + H2O <=> 2,4-Bis(acetamido)-2,4,6-trideoxy-beta-L-altropyranose + UDP (R09834, EC 3.6.1.57). Catalysed by UDP-2,4-diacetamido-2,4,6-trideoxy-beta-L-altropyranose hydrolase: HPOKI102_01945.
Step 5: 2,4-Bis(acetamido)-2,4,6-trideoxy-beta-L-altropyranose <=> Pseudaminic acid. 2,4-Bis(acetamido)-2,4,6-trideoxy-beta-L-altropyranose + Phosphoenolpyruvate + H2O <=> Pseudaminic acid + Orthophosphate (R09841, EC 2.5.1.97). Catalysed by pseudaminic acid synthase: HPOKI102_01200.
Step 6: Pseudaminic acid <=> CMP-pseudaminic acid. Pseudaminic acid + CTP <=> CMP-pseudaminic acid + Diphosphate (R09843, EC 2.7.7.81). Catalysed by pseudaminic acid cytidylyltransferase: HPOKI102_01940.

Guanine ribonucleotide biosynthesis, IMP => GDP,GTP (module M00050, complete in this genome):
Step 1: IMP <=> Xanthosine 5'-phosphate. IMP + NAD+ + H2O <=> Xanthosine 5'-phosphate + NADH + H+ (R01130, EC 1.1.1.205). Catalysed by IMP dehydrogenase: HPOKI102_02885.
Step 2: Xanthosine 5'-phosphate <=> GMP. ATP + Xanthosine 5'-phosphate + Ammonia <=> AMP + Diphosphate + GMP (R01230, EC 6.3.5.2). Catalysed by GMP synthase (glutamine-hydrolysing): HPOKI102_05485. Alternatively: ATP + Xanthosine 5'-phosphate + L-Glutamine + H2O <=> AMP + Diphosphate + GMP + L-Glutamate (R01231, EC 6.3.5.2). Catalysed by GMP synthase (glutamine-hydrolysing): HPOKI102_05485.
Step 3: GMP <=> GDP. ATP + GMP <=> ADP + GDP (R00332, EC 2.7.4.8). Catalysed by guanylate kinase: HPOKI102_01910.
Step 4: GDP <=> GTP. ATP + GDP <=> ADP + GTP (R00330, EC 2.7.4.6). Catalysed by nucleoside-diphosphate kinase: ndk.

Pyrimidine ribonucleotide biosynthesis, UMP => UDP/UTP,CDP/CTP (module M00052, complete in this genome):
Step 1: UMP <=> UDP. ATP + UMP <=> ADP + UDP (R00158, EC 2.7.4.22). Catalysed by uridylate kinase: pyrH (HPOKI102_03155).
Step 2: UDP <=> UTP. ATP + UDP <=> ADP + UTP (R00156, EC 2.7.4.6). Catalysed by nucleoside-diphosphate kinase: ndk.
Step 3: UTP <=> CTP. ATP + UTP + Ammonia <=> ADP + Orthophosphate + CTP (R00571, EC 6.3.4.2). Catalysed by CTP synthase: pyrG (HPOKI102_02025). Alternatively: ATP + UTP + L-Glutamine + H2O <=> ADP + Orthophosphate + CTP + L-Glutamate (R00573, EC 6.3.4.2). Catalysed by CTP synthase: pyrG.
Step 4: CTP <=> CDP. ATP + CDP <=> ADP + CTP (R00570, EC 2.7.4.6). Catalysed by nucleoside-diphosphate kinase: ndk.

ADP-LDmanHep biosynthesis, sedoheptulose-7P => ADP-LDmanHep (module M00064, complete in this genome):
Step 1: Sedoheptulose 7-phosphate <=> D-glycero-beta-D-manno-Heptose 7-phosphate (R05645, EC 5.3.1.28). Catalysed by D-sedoheptulose 7-phosphate isomerase: HPOKI102_02755.
Step 2: D-glycero-beta-D-manno-Heptose 7-phosphate <=> D-glycero-beta-D-manno-Heptose 1,7-bisphosphate. ATP + D-glycero-beta-D-manno-Heptose 7-phosphate <=> ADP + D-glycero-beta-D-manno-Heptose 1,7-bisphosphate (R05646, EC 2.7.1.167). Catalysed by D-beta-D-heptose 7-phosphate kinase / D-beta-D-heptose 1-phosphate adenosyltransferase: HPOKI102_02750.
Step 3: D-glycero-beta-D-manno-Heptose 1,7-bisphosphate <=> D-glycero-beta-D-manno-Heptose 1-phosphate. D-glycero-beta-D-manno-Heptose 1,7-bisphosphate + H2O <=> D-glycero-beta-D-manno-Heptose 1-phosphate + Orthophosphate (R05647, EC 3.1.3.82). Catalysed by D-glycero-D-manno-heptose 1,7-bisphosphate phosphatase: HPOKI102_02740.
Step 4: D-glycero-beta-D-manno-Heptose 1-phosphate <=> ADP-D-glycero-beta-D-manno-heptose. ATP + D-glycero-beta-D-manno-Heptose 1-phosphate <=> Diphosphate + ADP-D-glycero-beta-D-manno-heptose (R05644, EC 2.7.7.70). Catalysed by D-beta-D-heptose 7-phosphate kinase / D-beta-D-heptose 1-phosphate adenosyltransferase: HPOKI102_02750.
Step 5: ADP-D-glycero-beta-D-manno-heptose <=> ADP-L-glycero-beta-D-manno-heptose (R05176, EC 5.1.3.20). Catalysed by ADP-L-glycero-D-manno-heptose 6-epimerase: HPOKI102_02745.

Pentose phosphate pathway, non-oxidative phase, fructose-6P => ribose-5P (module M00007, complete in this genome):
Step 1: D-Fructose 6-phosphate + D-Glyceraldehyde 3-phosphate <=> D-Erythrose 4-phosphate + D-Xylulose 5-phosphate (R01067, EC 2.2.1.1). Catalysed by transketolase: HPOKI102_02095.
Step 2: D-Erythrose 4-phosphate + D-Fructose 6-phosphate <=> Sedoheptulose 7-phosphate + D-Glyceraldehyde 3-phosphate. Sedoheptulose 7-phosphate + D-Glyceraldehyde 3-phosphate <=> D-Erythrose 4-phosphate + D-Fructose 6-phosphate (R08575, EC 2.2.1.2). Catalysed by transaldolase: HPOKI102_07555.
Step 3: Sedoheptulose 7-phosphate + D-Glyceraldehyde 3-phosphate <=> D-Ribose 5-phosphate + D-Xylulose 5-phosphate (R01641, EC 2.2.1.1). Catalysed by transketolase: HPOKI102_02095.
Step 4: D-Xylulose 5-phosphate <=> D-Ribulose 5-phosphate. D-Ribulose 5-phosphate <=> D-Xylulose 5-phosphate (R01529, EC 5.1.3.1). Catalysed by ribulose-phosphate 3-epimerase: HPOKI102_07850.
Step 5: D-Ribulose 5-phosphate <=> D-Ribose 5-phosphate. D-Ribose 5-phosphate <=> D-Ribulose 5-phosphate (R01056, EC 5.3.1.6). Catalysed by ribose 5-phosphate isomerase B: HPOKI102_04145.

Coenzyme A biosynthesis, pantothenate => CoA (module M00120, complete in this genome):
Step 1: Pantothenate <=> D-4'-Phosphopantothenate. ATP + Pantothenate <=> ADP + D-4'-Phosphopantothenate (R03018, EC 2.7.1.33). Catalysed by type III pantothenate kinase: HPOKI102_02730.
Step 2: D-4'-Phosphopantothenate <=> (R)-4'-Phosphopantothenoyl-L-cysteine. CTP + D-4'-Phosphopantothenate + L-Cysteine <=> CMP + Diphosphate + (R)-4'-Phosphopantothenoyl-L-cysteine (R04231, EC 6.3.2.5). Catalysed by phosphopantothenoylcysteine decarboxylase / phosphopantothenate---cysteine ligase: HPOKI102_02820.
Step 3: (R)-4'-Phosphopantothenoyl-L-cysteine <=> Pantetheine 4'-phosphate. (R)-4'-Phosphopantothenoyl-L-cysteine <=> Pantetheine 4'-phosphate + CO2 (R03269, EC 4.1.1.36). Catalysed by phosphopantothenoylcysteine decarboxylase / phosphopantothenate---cysteine ligase: HPOKI102_02820.
Step 4: Pantetheine 4'-phosphate <=> Dephospho-CoA. ATP + Pantetheine 4'-phosphate <=> Diphosphate + Dephospho-CoA (R03035, EC 2.7.7.3). Catalysed by pantetheine-phosphate adenylyltransferase: HPOKI102_07455.
Step 5: Dephospho-CoA <=> CoA. ATP + Dephospho-CoA <=> ADP + CoA (R00130, EC 2.7.1.24). Catalysed by dephospho-CoA kinase: HPOKI102_02875.

Biotin biosynthesis, pimeloyl-ACP/CoA => biotin (module M00123, complete in this genome):
Step 1: Pimeloyl-[acyl-carrier protein] <=> 8-Amino-7-oxononanoate. Pimeloyl-[acyl-carrier protein] + L-Alanine <=> 8-Amino-7-oxononanoate + Acyl-carrier protein + CO2 (R10124, EC 2.3.1.47). Catalysed by 8-amino-7-oxononanoate synthase: HPOKI102_04020.
Step 2: New starting compound: Pimeloyl-CoA <=> 8-Amino-7-oxononanoate. Pimeloyl-CoA + L-Alanine <=> 8-Amino-7-oxononanoate + CoA + CO2 (R03210, EC 2.3.1.47). Catalysed by 8-amino-7-oxononanoate synthase: HPOKI102_04020.
Step 3: 8-Amino-7-oxononanoate <=> 7,8-Diaminononanoate. S-Adenosyl-L-methionine + 8-Amino-7-oxononanoate <=> S-Adenosyl-4-methylthio-2-oxobutanoate + 7,8-Diaminononanoate (R03231, EC 2.6.1.62). Catalysed by adenosylmethionine---8-amino-7-oxononanoate aminotransferase: HPOKI102_05095.
Step 4: 7,8-Diaminononanoate <=> Dethiobiotin. ATP + 7,8-Diaminononanoate + CO2 <=> ADP + Orthophosphate + Dethiobiotin (R03182, EC 6.3.3.3). Catalysed by dethiobiotin synthetase: HPOKI102_00170.
Step 5: Dethiobiotin <=> Biotin. Dethiobiotin + Sulfur donor + 2 S-Adenosyl-L-methionine + 2 e- + 2 H+ <=> Biotin + 2 L-Methionine + 2 5'-Deoxyadenosine (R01078, EC 2.8.1.6). Catalysed by biotin synthase: HPOKI102_00350.

KDO2-lipid A modification pathway (module M00867, complete in this genome):
Step 1: H. pylori KDO2-lipid A <=> 1-Dephospho-KDO2-lipid A. H. pylori KDO2-lipid A + H2O <=> 1-Dephospho-KDO2-lipid A + Orthophosphate (R12201, EC 3.1.3.-). Catalysed by lipid A 1-phosphatase: HPOKI102_00130.
Step 2: 1-Dephospho-KDO2-lipid A <=> 1-PEtN-KDO2-lipid A. Phosphatidylethanolamine + 1-Dephospho-KDO2-lipid A <=> Diacylglycerol + 1-PEtN-KDO2-lipid A (R12202, EC 2.7.8.43). Catalysed by lipid A ethanolaminephosphotransferase: HPOKI102_00135.
Step 3: 1-PEtN-KDO2-lipid A <=> 1-PEtN-KDO-lipid A. 1-PEtN-KDO2-lipid A + H2O <=> 1-PEtN-KDO-lipid A + 3-Deoxy-D-manno-octulosonate (R12219, EC 3.2.1.144). Catalysed by 3-deoxy-D-manno-octulosonic acid-hydrolase: HPOKI102_04120; 3-deoxy-D-manno-octulosonic acid-hydrolase: HPOKI102_04115.
Step 4: 1-PEtN-KDO-lipid A <=> 4'-Dephosphorylated 1-PEtN-KDO-lipid A. 1-PEtN-KDO-lipid A + H2O <=> 4'-Dephosphorylated 1-PEtN-KDO-lipid A + Orthophosphate (R12203, EC 3.1.3.-). Catalysed by lipid A 4'-phosphatase: HPOKI102_08105.
Step 5: 4'-Dephosphorylated 1-PEtN-KDO-lipid A <=> H. pylori KDO-lipid A. 4'-Dephosphorylated 1-PEtN-KDO-lipid A + H2O <=> H. pylori KDO-lipid A + (R)-3-(Tetradecanoyloxy)hexadecanoic acid (R12204, EC 3.1.1.-). Catalysed by lipid A 3-O-deacylase: HPOKI102_03560.

Molybdenum cofactor biosynthesis, GTP => molybdenum cofactor (module M00880, complete in this genome):
Step 1: GTP <=> (8S)-3',8-Cyclo-7,8-dihydroguanosine 5'-triphosphate. GTP + S-Adenosyl-L-methionine + Reduced acceptor <=> (8S)-3',8-Cyclo-7,8-dihydroguanosine 5'-triphosphate + 5'-Deoxyadenosine + L-Methionine + Acceptor (R09394, EC 4.1.99.22). Catalysed by GTP 3',8-cyclase: HPOKI102_03200.
